Pathway: Microbial metabolism in diverse environments - Acidovorax sp. JS42 (part 1 of 2)
KEGG pathway ajs01120
Organism: Acidovorax sp. JS42 (Prokaryotes > Bacteria > Betaproteobacteria > Acidovorax)
Derived from the reference map by orthology, which does not show that the pathway is active here.
Class: Pathway map

Catechol meta-cleavage, catechol => acetyl-CoA / 4-methylcatechol => propanoyl-CoA (module M00569, complete in this genome)
1. Catechol <=> 2-Hydroxymuconate semialdehyde. Catechol + Oxygen <=> 2-Hydroxymuconate semialdehyde (R00816, EC 1.13.11.2). Catalysed by catechol 2,3-dioxygenase: Ajs_0214, Ajs_0218.
2. 2-Hydroxymuconate semialdehyde <=> 2-Hydroxymuconate. 2-Hydroxymuconate semialdehyde + NAD+ + H2O <=> 2-Hydroxymuconate + NADH + H+ (R02762, EC 1.2.1.85). Catalysed by aminomuconate-semialdehyde/2-hydroxymuconate-6-semialdehyde dehydrogenase: Ajs_0220.
3. 2-Hydroxymuconate <=> gamma-Oxalocrotonate (R03966, EC 5.3.2.6). Catalysed by 4-oxalocrotonate tautomerase: Ajs_0227, Ajs_0336.
4. gamma-Oxalocrotonate <=> 2-Hydroxy-2,4-pentadienoate. gamma-Oxalocrotonate <=> 2-Hydroxy-2,4-pentadienoate + CO2 (R02602, EC 4.1.1.77). Catalysed by 2-oxo-3-hexenedioate decarboxylase: Ajs_0225.
- Alternative to steps 2-4: 2-Hydroxymuconate semialdehyde <=> 2-Hydroxy-2,4-pentadienoate. 2-Hydroxy-2,4-pentadienoate + Formate <=> 2-Hydroxymuconate semialdehyde + H2O (R02604, EC 3.7.1.9). Catalysed by 2-hydroxymuconate-semialdehyde hydrolase: Ajs_0221.
5. 2-Hydroxy-2,4-pentadienoate <=> 4-Hydroxy-2-oxopentanoate. 2-Hydroxy-2,4-pentadienoate + H2O <=> 4-Hydroxy-2-oxopentanoate (R02601, EC 4.2.1.80). Catalysed by 2-keto-4-pentenoate hydratase: Ajs_1712; 2-oxopent-4-enoate/cis-2-oxohex-4-enoate hydratase: Ajs_0222.
6. 4-Hydroxy-2-oxopentanoate <=> Pyruvate + Acetaldehyde. Acetaldehyde + Pyruvate <=> 4-Hydroxy-2-oxopentanoate (R00750, EC 4.1.3.39). Catalysed by 4-hydroxy-2-oxovalerate/4-hydroxy-2-oxohexanoate aldolase: Ajs_0224.
7. Acetaldehyde <=> Acetyl-CoA. Acetaldehyde + CoA + NAD+ <=> Acetyl-CoA + NADH + H+ (R00228, EC 1.2.1.10). Catalysed by acetaldehyde/propanal dehydrogenase: Ajs_0223.
8. New starting compound: 4-Methylcatechol <=> 2-Hydroxy-5-methyl-cis,cis-muconic semialdehyde. 4-Methylcatechol + Oxygen <=> 2-Hydroxy-5-methyl-cis,cis-muconic semialdehyde (R05295, EC 1.13.11.2). Catalysed by catechol 2,3-dioxygenase: Ajs_0214, Ajs_0218.
9. 2-Hydroxy-5-methyl-cis,cis-muconic semialdehyde <=> 2-Hydroxy-5-methyl-cis,cis-muconate. 2-Hydroxy-5-methyl-cis,cis-muconic semialdehyde + NAD+ + H2O <=> 2-Hydroxy-5-methyl-cis,cis-muconate + NADH + H+ (R05353, EC 1.2.1.85). Catalysed by aminomuconate-semialdehyde/2-hydroxymuconate-6-semialdehyde dehydrogenase: Ajs_0220.
10. 2-Hydroxy-5-methyl-cis,cis-muconate <=> 2-Oxo-5-methyl-cis-muconate (R05389, EC 5.3.2.6). Catalysed by 4-oxalocrotonate tautomerase: Ajs_0227, Ajs_0336.
11. 2-Oxo-5-methyl-cis-muconate <=> 2-Hydroxy-cis-hex-2,4-dienoate. 2-Oxo-5-methyl-cis-muconate <=> 2-Hydroxy-cis-hex-2,4-dienoate + CO2 (R05374, EC 4.1.1.77). Catalysed by 2-oxo-3-hexenedioate decarboxylase: Ajs_0225.
- Alternative to steps 9-11: 2-Hydroxy-5-methyl-cis,cis-muconic semialdehyde <=> 2-Hydroxy-cis-hex-2,4-dienoate. 2-Hydroxy-5-methyl-cis,cis-muconic semialdehyde + H2O <=> Formate + 2-Hydroxy-cis-hex-2,4-dienoate (R05865, EC 3.7.1.9). Catalysed by 2-hydroxymuconate-semialdehyde hydrolase: Ajs_0221.
12. 2-Hydroxy-cis-hex-2,4-dienoate <=> 4-Hydroxy-2-oxohexanoic acid. 2-Hydroxy-cis-hex-2,4-dienoate + H2O <=> 4-Hydroxy-2-oxohexanoic acid (R05864, EC 4.2.1.132). Catalysed by 2-oxopent-4-enoate/cis-2-oxohex-4-enoate hydratase: Ajs_0222.
13. 4-Hydroxy-2-oxohexanoic acid <=> Pyruvate + Propanal. Propanal + Pyruvate <=> 4-Hydroxy-2-oxohexanoic acid (R05298, EC 4.1.3.43). Catalysed by 4-hydroxy-2-oxovalerate/4-hydroxy-2-oxohexanoate aldolase: Ajs_0224.
14. Propanal <=> Propanoyl-CoA. Propanal + NAD+ + CoA <=> Propanoyl-CoA + NADH + H+ (R09097, EC 1.2.1.87). Catalysed by acetaldehyde/propanal dehydrogenase: Ajs_0223.

Methylcitrate cycle (module M00982, complete in this genome)
1. Oxaloacetate + Propanoyl-CoA <=> 2-Methylcitrate. 2-Methylcitrate + CoA <=> Propanoyl-CoA + Oxaloacetate + H2O (R00931, EC 2.3.3.5). Catalysed by 2-methylcitrate synthase: Ajs_1635.
2. 2-Methylcitrate <=> 2-Methyl-trans-aconitate. 2-Methylcitrate <=> 2-Methyl-trans-aconitate + H2O (R11263, EC 4.2.1.117). Catalysed by 2-methylcitrate dehydratase (2-methyl-trans-aconitate forming): Ajs_1634.
3. 2-Methyl-trans-aconitate <=> (Z)-But-2-ene-1,2,3-tricarboxylate (R11264, EC 5.3.3.-). Catalysed by 2-methylaconitate isomerase: Ajs_1633.
4. (Z)-But-2-ene-1,2,3-tricarboxylate <=> (2S,3R)-3-Hydroxybutane-1,2,3-tricarboxylate. (2S,3R)-3-Hydroxybutane-1,2,3-tricarboxylate <=> (Z)-But-2-ene-1,2,3-tricarboxylate + H2O (R04425, EC 4.2.1.99). Catalysed by aconitate hydratase 2 / 2-methylisocitrate dehydratase: Ajs_2787; aconitate hydratase A / 2-methylisocitrate dehydratase: Ajs_1145.
5. (2S,3R)-3-Hydroxybutane-1,2,3-tricarboxylate <=> Succinate. (2S,3R)-3-Hydroxybutane-1,2,3-tricarboxylate <=> Pyruvate + Succinate (R00409, EC 4.1.3.30). Catalysed by isocitrate/methylisocitrate lyase: Ajs_2401.
6. Succinate <=> Fumarate. Quinone + Succinate <=> Hydroquinone + Fumarate (R02164, EC 1.3.5.1). Catalysed by succinate dehydrogenase flavoprotein subunit: Ajs_2795; succinate dehydrogenase iron-sulfur subunit: Ajs_2796; succinate dehydrogenase cytochrome b subunit: Ajs_2793; succinate dehydrogenase membrane anchor subunit: Ajs_2794.
7. Fumarate <=> (S)-Malate. (S)-Malate <=> Fumarate + H2O (R01082, EC 4.2.1.2). Catalysed by fumarate hydratase, class I: Ajs_1056; fumarate hydratase, class II: Ajs_1057.
8. (S)-Malate <=> Oxaloacetate. (S)-Malate + NAD+ <=> Oxaloacetate + NADH + H+ (R00342, EC 1.1.1.37). Catalysed by malate dehydrogenase: Ajs_2791.

Pentose phosphate pathway, non-oxidative phase, fructose-6P => ribose-5P (module M00007, complete in this genome)
1. D-Fructose 6-phosphate + D-Glyceraldehyde 3-phosphate <=> D-Erythrose 4-phosphate + D-Xylulose 5-phosphate (R01067, EC 2.2.1.1). Catalysed by transketolase: Ajs_3959.
2. D-Erythrose 4-phosphate + D-Fructose 6-phosphate <=> Sedoheptulose 7-phosphate + D-Glyceraldehyde 3-phosphate. Sedoheptulose 7-phosphate + D-Glyceraldehyde 3-phosphate <=> D-Erythrose 4-phosphate + D-Fructose 6-phosphate (R08575, EC 2.2.1.2). Catalysed by transaldolase: Ajs_0696.
3. Sedoheptulose 7-phosphate + D-Glyceraldehyde 3-phosphate <=> D-Ribose 5-phosphate + D-Xylulose 5-phosphate (R01641, EC 2.2.1.1). Catalysed by transketolase: Ajs_3959.
4. D-Xylulose 5-phosphate <=> D-Ribulose 5-phosphate. D-Ribulose 5-phosphate <=> D-Xylulose 5-phosphate (R01529, EC 5.1.3.1). Catalysed by ribulose-phosphate 3-epimerase: Ajs_0361.
5. D-Ribulose 5-phosphate <=> D-Ribose 5-phosphate. D-Ribose 5-phosphate <=> D-Ribulose 5-phosphate (R01056, EC 5.3.1.6). Catalysed by ribose 5-phosphate isomerase A: Ajs_2131.

Denitrification, nitrate => nitrogen (module M00529, complete in this genome)
1. Nitrate <=> Nitrite. Nitrite + Acceptor + H2O <=> Nitrate + Reduced acceptor (R00798, EC 1.7.99.-). Catalysed by nitrate reductase / nitrite oxidoreductase, alpha subunit: Ajs_0436; nitrate reductase / nitrite oxidoreductase, beta subunit: Ajs_0437; assimilatory nitrate reductase catalytic subunit: Ajs_2841; nitrate reductase gamma subunit: Ajs_0439.
2. Nitrite <=> Nitric oxide. Nitric oxide + H2O + Ferricytochrome c <=> Nitrite + Ferrocytochrome c + H+ (R00783, EC 1.7.2.1). Catalysed by nitrite reductase (NO-forming) / hydroxylamine reductase: Ajs_1912. Alternatively: Nitric oxide + H2O + Oxidized azurin <=> Nitrite + Reduced azurin + H+ (R00785, EC 1.7.2.1). Catalysed by nitrite reductase (NO-forming) / hydroxylamine reductase: Ajs_1912.
3. Nitric oxide <=> Nitrous oxide. 2 Nitric oxide + 2 Ferrocytochrome c + 2 H+ <=> Nitrous oxide + 2 Ferricytochrome c + H2O (R00294, EC 1.7.2.5). Catalysed by nitric oxide reductase subunit C: Ajs_3436; nitric oxide reductase subunit B: Ajs_0092, Ajs_3435.
4. Nitrous oxide <=> Nitrogen. Nitrogen + 2 Ferricytochrome c + H2O <=> Nitrous oxide + 2 Ferrocytochrome c + 2 H+ (R02804, EC 1.7.2.4). Catalysed by nitrous-oxide reductase: Ajs_1139.

Catechol ortho-cleavage, catechol => 3-oxoadipate (module M00568, complete in this genome)
1. Catechol <=> cis,cis-Muconate. Catechol + Oxygen <=> cis,cis-Muconate (R00817, EC 1.13.11.1). Catalysed by catechol 1,2-dioxygenase: Ajs_0142.
2. cis,cis-Muconate <=> (S)-5-Oxo-2,5-dihydrofuran-2-acetate (R06989, EC 5.5.1.1). Catalysed by muconate cycloisomerase: Ajs_0140.
3. (S)-5-Oxo-2,5-dihydrofuran-2-acetate <=> 2-Oxo-2,3-dihydrofuran-5-acetate (R06990, EC 5.3.3.4). Catalysed by muconolactone D-isomerase: Ajs_0141.
4. 2-Oxo-2,3-dihydrofuran-5-acetate <=> 3-Oxoadipate. 2-Oxo-2,3-dihydrofuran-5-acetate + H2O <=> 3-Oxoadipate (R02991, EC 3.1.1.24). Catalysed by 3-oxoadipate enol-lactonase: Ajs_3547.

Assimilatory nitrate reduction, nitrate => ammonia (module M00531, complete in this genome)
1. Nitrate <=> Nitrite. Reaction R00798 (Ajs_0436, Ajs_0437, Ajs_2841, Ajs_0439), as in step 1 of module M00529.
2. Nitrite <=> Ammonia. Ammonia + 3 NAD+ + 2 H2O <=> Nitrite + 3 NADH + 3 H+ (R00787, EC 1.7.1.4). Catalysed by nitrite reductase [NAD(P)H] small subunit: Ajs_2840; nitrite reductase [NAD(P)H] large subunit: Ajs_2839. Alternatively: Ammonia + 3 NADP+ + 2 H2O <=> Nitrite + 3 NADPH + 3 H+ (R00789, EC 1.7.1.4). Catalysed by nitrite reductase [NAD(P)H] small subunit: Ajs_2840; nitrite reductase [NAD(P)H] large subunit: Ajs_2839.

Benzene degradation, benzene => catechol (module M00548, complete in this genome)
1. Benzene <=> Phenol. Benzene + Oxygen + NADH + H+ <=> Phenol + NAD+ + H2O (R10042, EC 1.14.13.244). Catalysed by phenol/toluene 2-monooxygenase (NADH) P3/A3: Ajs_0209; phenol/toluene 2-monooxygenase (NADH) P1/A1: Ajs_0207; phenol/toluene 2-monooxygenase (NADH) P2/A2: Ajs_0208; phenol/toluene 2-monooxygenase (NADH) P4/A4: Ajs_0210; phenol/toluene 2-monooxygenase (NADH) P5/A5: Ajs_0211; phenol/toluene 2-monooxygenase (NADH) P0/A0: Ajs_0206.
2. Phenol <=> Catechol. Phenol + Oxygen + NADH + H+ <=> Catechol + NAD+ + H2O (R10043, EC 1.14.13.244). Catalysed by phenol/toluene 2-monooxygenase (NADH) P3/A3: Ajs_0209; phenol/toluene 2-monooxygenase (NADH) P1/A1: Ajs_0207; phenol/toluene 2-monooxygenase (NADH) P2/A2: Ajs_0208; phenol/toluene 2-monooxygenase (NADH) P4/A4: Ajs_0210; phenol/toluene 2-monooxygenase (NADH) P5/A5: Ajs_0211; phenol/toluene 2-monooxygenase (NADH) P0/A0: Ajs_0206.

Reductive pentose phosphate cycle (Calvin cycle) (module M00165, partly present)
1. CO2 + D-Ribulose 1,5-bisphosphate <=> 3-Phospho-D-glycerate. Reaction R00024. No gene is listed for this step.
2. 3-Phospho-D-glycerate <=> 3-Phospho-D-glyceroyl phosphate. ATP + 3-Phospho-D-glycerate <=> ADP + 3-Phospho-D-glyceroyl phosphate (R01512, EC 2.7.2.3). Catalysed by phosphoglycerate kinase: Ajs_4056.
3. 3-Phospho-D-glyceroyl phosphate <=> D-Glyceraldehyde 3-phosphate. D-Glyceraldehyde 3-phosphate + Orthophosphate + NAD+ <=> 3-Phospho-D-glyceroyl phosphate + NADH + H+ (R01061, EC 1.2.1.12, 1.2.1.59). Catalysed by glyceraldehyde 3-phosphate dehydrogenase (phosphorylating): Ajs_3960; glyceraldehyde-3-phosphate dehydrogenase (NAD(P)+) (phosphorylating): Ajs_2165, Ajs_2680. Alternatively: D-Glyceraldehyde 3-phosphate + Orthophosphate + NADP+ <=> 3-Phospho-D-glyceroyl phosphate + NADPH + H+ (R01063, EC 1.2.1.59). Catalysed by glyceraldehyde-3-phosphate dehydrogenase (NAD(P)+) (phosphorylating): Ajs_2165, Ajs_2680.
4. D-Glyceraldehyde 3-phosphate <=> Glycerone phosphate (R01015, EC 5.3.1.1). Catalysed by triosephosphate isomerase (TIM): Ajs_0955.
5. D-Glyceraldehyde 3-phosphate + Glycerone phosphate <=> D-Fructose 1,6-bisphosphate. D-Fructose 1,6-bisphosphate <=> Glycerone phosphate + D-Glyceraldehyde 3-phosphate (R01068, EC 4.1.2.13). Catalysed by fructose-bisphosphate aldolase, class II: Ajs_3955.
6. D-Fructose 1,6-bisphosphate <=> D-Fructose 6-phosphate. D-Fructose 1,6-bisphosphate + H2O <=> D-Fructose 6-phosphate + Orthophosphate (R00762, EC 3.1.3.11). Catalysed by fructose-1,6-bisphosphatase I: Ajs_2760.
7. D-Fructose 6-phosphate + D-Glyceraldehyde 3-phosphate <=> D-Erythrose 4-phosphate + D-Xylulose 5-phosphate. Reaction R01067 (Ajs_3959), as in step 1 of module M00007.
8. D-Erythrose 4-phosphate + Glycerone phosphate <=> Sedoheptulose 1,7-bisphosphate. Sedoheptulose 1,7-bisphosphate <=> Glycerone phosphate + D-Erythrose 4-phosphate (R01829, EC 4.1.2.13). Catalysed by fructose-bisphosphate aldolase, class II: Ajs_3955.
9. From the product of step 7: D-Erythrose 4-phosphate + D-Fructose 6-phosphate <=> Sedoheptulose 7-phosphate + D-Glyceraldehyde 3-phosphate. Reaction R08575 (Ajs_0696), as in step 2 of module M00007.
10. From the product of step 8: Sedoheptulose 1,7-bisphosphate <=> Sedoheptulose 7-phosphate. Reaction R01845. No gene is listed for this step.
11. Sedoheptulose 7-phosphate + D-Glyceraldehyde 3-phosphate <=> D-Ribose 5-phosphate + D-Xylulose 5-phosphate. Reaction R01641 (Ajs_3959), as in step 3 of module M00007.
12. D-Ribose 5-phosphate <=> D-Ribulose 5-phosphate. Reaction R01056 (Ajs_2131), as in step 5 of module M00007.
13. From the product of step 11: D-Xylulose 5-phosphate <=> D-Ribulose 5-phosphate. Reaction R01529 (Ajs_0361), as in step 4 of module M00007.
14. D-Ribulose 5-phosphate <=> D-Ribulose 1,5-bisphosphate. Reaction R01523. No gene is listed for this step.

Pentose phosphate pathway (Pentose phosphate cycle) (module M00004, partly present)
1. beta-D-Glucose 6-phosphate <=> D-Glucono-1,5-lactone 6-phosphate. beta-D-Glucose 6-phosphate + NADP+ <=> D-Glucono-1,5-lactone 6-phosphate + NADPH + H+ (R02736, EC 1.1.1.363, 1.1.1.49). Catalysed by glucose-6-phosphate 1-dehydrogenase: Ajs_0695. Alternatively: beta-D-Glucose 6-phosphate + NAD+ <=> D-Glucono-1,5-lactone 6-phosphate + NADH + H+ (R10907, EC 1.1.1.363). Catalysed by glucose-6-phosphate 1-dehydrogenase: Ajs_0695.
2. D-Glucono-1,5-lactone 6-phosphate <=> 6-Phospho-D-gluconate. Reaction R02035. No gene is listed for this step.
3. 6-Phospho-D-gluconate <=> D-Ribulose 5-phosphate. Reaction R01528 or R10221. No gene is listed for this step.
4. D-Ribulose 5-phosphate <=> D-Xylulose 5-phosphate. Reaction R01529 (Ajs_0361), as in step 4 of module M00007.
5. From the product of step 3: D-Ribulose 5-phosphate <=> D-Ribose 5-phosphate. Reaction R01056 (Ajs_2131), as in step 5 of module M00007.
6. D-Ribose 5-phosphate + D-Xylulose 5-phosphate <=> Sedoheptulose 7-phosphate + D-Glyceraldehyde 3-phosphate. Reaction R01641 (Ajs_3959), as in step 3 of module M00007.
7. Sedoheptulose 7-phosphate + D-Glyceraldehyde 3-phosphate <=> D-Erythrose 4-phosphate + D-Fructose 6-phosphate. Reaction R08575 (Ajs_0696), as in step 2 of module M00007.
8. D-Erythrose 4-phosphate + D-Xylulose 5-phosphate <=> D-Fructose 6-phosphate + D-Glyceraldehyde 3-phosphate. Reaction R01067 (Ajs_3959), as in step 1 of module M00007.
9. D-Fructose 6-phosphate <=> alpha-D-Glucose 6-phosphate. alpha-D-Glucose 6-phosphate <=> D-Fructose 6-phosphate (R13199, EC 5.3.1.9). Catalysed by glucose-6-phosphate isomerase: Ajs_0697.
10. alpha-D-Glucose 6-phosphate <=> beta-D-Glucose 6-phosphate (R02739, EC 5.3.1.9). Catalysed by glucose-6-phosphate isomerase: Ajs_0697.

Reductive citrate cycle (Arnon-Buchanan cycle) (module M00173, partly present)
1. Acetyl-CoA <=> Pyruvate. Reaction R01196 or R10866. No gene is listed for this step.
2. Pyruvate <=> Phosphoenolpyruvate. ATP + Pyruvate + H2O <=> AMP + Phosphoenolpyruvate + Orthophosphate (R00199, EC 2.7.9.2). Catalysed by pyruvate, water dikinase: Ajs_2164, Ajs_2879.
3. Phosphoenolpyruvate <=> Oxaloacetate. Orthophosphate + Oxaloacetate <=> H2O + Phosphoenolpyruvate + CO2 (R00345, EC 4.1.1.31). Catalysed by phosphoenolpyruvate carboxylase: Ajs_2889.
4. Oxaloacetate <=> (S)-Malate. Reaction R00342 (Ajs_2791), as in step 8 of module M00982.
5. (S)-Malate <=> Fumarate. Reaction R01082 (Ajs_1056, Ajs_1057), as in step 7 of module M00982.
6. Fumarate <=> Succinate. Reaction R02164 (Ajs_2795, Ajs_2796, Ajs_2793, Ajs_2794), as in step 6 of module M00982.
7. Succinate <=> Succinyl-CoA. ATP + Succinate + CoA <=> ADP + Orthophosphate + Succinyl-CoA (R00405, EC 6.2.1.5). Catalysed by succinyl-CoA synthetase alpha subunit: Ajs_4046; succinyl-CoA synthetase beta subunit: Ajs_4047.
8. Succinyl-CoA <=> 2-Oxoglutarate. Reaction R01197. No gene is listed for this step.
9. 2-Oxoglutarate <=> Isocitrate. Isocitrate + NADP+ <=> 2-Oxoglutarate + CO2 + NADPH + H+ (R00267, EC 1.1.1.42). Catalysed by isocitrate dehydrogenase: Ajs_2297, Ajs_2300.
10. Isocitrate <=> cis-Aconitate. Isocitrate <=> cis-Aconitate + H2O (R01900, EC 4.2.1.3). Catalysed by aconitate hydratase 2 / 2-methylisocitrate dehydratase: Ajs_2787; aconitate hydratase A / 2-methylisocitrate dehydratase: Ajs_1145.
11. cis-Aconitate <=> Citrate. Citrate <=> cis-Aconitate + H2O (R01325, EC 4.2.1.3). Catalysed by aconitate hydratase 2 / 2-methylisocitrate dehydratase: Ajs_2787; aconitate hydratase A / 2-methylisocitrate dehydratase: Ajs_1145.
12. Citrate <=> (3S)-Citryl-CoA. Reaction R01322. No gene is listed for this step.
13. (3S)-Citryl-CoA <=> Oxaloacetate + Acetyl-CoA. Reaction R00354. No gene is listed for this step.

Formaldehyde assimilation, serine pathway (module M00346, partly present)
1. Glycine <=> L-Serine. 5,10-Methylenetetrahydrofolate + Glycine + H2O <=> Tetrahydrofolate + L-Serine (R00945, EC 2.1.2.1). Catalysed by glycine hydroxymethyltransferase: Ajs_1660.
2. L-Serine <=> Hydroxypyruvate. L-Serine + Glyoxylate <=> Hydroxypyruvate + Glycine (R00588, EC 2.6.1.45). Catalysed by alanine-glyoxylate transaminase / serine-glyoxylate transaminase / serine-pyruvate transaminase: Ajs_0422.
3. Hydroxypyruvate <=> D-Glycerate. D-Glycerate + NAD+ <=> Hydroxypyruvate + NADH + H+ (R01388, EC 1.1.1.81). Catalysed by glyoxylate/hydroxypyruvate/2-ketogluconate reductase: Ajs_2490; glyoxylate/hydroxypyruvate reductase: Ajs_3758.
4. D-Glycerate <=> 2-Phospho-D-glycerate. D-Glycerate + ATP <=> 2-Phospho-D-glycerate + ADP (R08572, EC 2.7.1.165). Catalysed by glycerate 2-kinase: Ajs_1122.
5. 2-Phospho-D-glycerate <=> Phosphoenolpyruvate. 2-Phospho-D-glycerate <=> Phosphoenolpyruvate + H2O (R00658, EC 4.2.1.11). Catalysed by enolase 1/2/3: Ajs_0997.
6. Phosphoenolpyruvate <=> Oxaloacetate. Reaction R00345 (Ajs_2889), as in step 3 of module M00173.
7. Oxaloacetate <=> (S)-Malate. Reaction R00342 (Ajs_2791), as in step 8 of module M00982.
8. (S)-Malate <=> L-Malyl-CoA. Reaction R01256. No gene is listed for this step.
9. L-Malyl-CoA <=> Glyoxylate. Reaction R00473. No gene is listed for this step.
10. Glyoxylate <=> Glycine. Reaction R00588 (Ajs_0422), as in step 2 of module M00346.

Entner-Doudoroff pathway, glucose-6P => glyceraldehyde-3P + pyruvate (module M00008, partly present)
1. beta-D-Glucose 6-phosphate <=> D-Glucono-1,5-lactone 6-phosphate. Reaction R02736 (Ajs_0695), as in step 1 of module M00004.
2. D-Glucono-1,5-lactone 6-phosphate <=> 6-Phospho-D-gluconate. Reaction R02035. No gene is listed for this step.
3. 6-Phospho-D-gluconate <=> 2-Dehydro-3-deoxy-6-phospho-D-gluconate. 6-Phospho-D-gluconate <=> 2-Dehydro-3-deoxy-6-phospho-D-gluconate + H2O (R02036, EC 4.2.1.12). Catalysed by phosphogluconate dehydratase: Ajs_2049.
4. 2-Dehydro-3-deoxy-6-phospho-D-gluconate <=> D-Glyceraldehyde 3-phosphate + Pyruvate (R05605, EC 4.1.2.14). Catalysed by 2-dehydro-3-deoxyphosphogluconate aldolase / (4S)-4-hydroxy-2-oxoglutarate aldolase: Ajs_2048.

Assimilatory sulfate reduction, sulfate => H2S (module M00176, partly present)
1. Sulfate <=> Adenylyl sulfate. ATP + Sulfate <=> Diphosphate + Adenylyl sulfate (R00529, EC 2.7.7.4). Catalysed by sulfate adenylyltransferase subunit 1: Ajs_1791; sulfate adenylyltransferase subunit 2: Ajs_1792.
2. Adenylyl sulfate <=> 3'-Phosphoadenylyl sulfate. Reaction R00509. No gene is listed for this step.
3. 3'-Phosphoadenylyl sulfate <=> Sulfite. Thioredoxin + 3'-Phosphoadenylyl sulfate <=> Thioredoxin disulfide + Sulfite + Adenosine 3',5'-bisphosphate (R02021, EC 1.8.4.8). Catalysed by phosphoadenosine phosphosulfate reductase: Ajs_1793.
4. Sulfite <=> Hydrogen sulfide. Hydrogen sulfide + 3 NADP+ + 3 H2O <=> Sulfite + 3 NADPH + 3 H+ (R00858, EC 1.8.1.2). Catalysed by sulfite reductase (NADPH) flavoprotein alpha-component: Ajs_4088; sulfite reductase (NADPH) hemoprotein beta-component: Ajs_1795.

Dimethylsulfoniopropionate (DMSP) degradation, demethylation pathway, DMSP => methanethiol (module M00990, partly present)
1. S,S-Dimethyl-beta-propiothetin <=> 3-(Methylthio)propanoate. Reaction R10333. No gene is listed for this step.
2. 3-(Methylthio)propanoate <=> 3-(Methylthio)propanoyl-CoA. ATP + 3-(Methylthio)propanoate + CoA <=> AMP + Diphosphate + 3-(Methylthio)propanoyl-CoA (R10820, EC 6.2.1.44). Catalysed by 3-(methylthio)propionyl---CoA ligase: Ajs_1678, Ajs_3136.
3. 3-(Methylthio)propanoyl-CoA <=> 3-(Methylthio)acryloyl-CoA. 3-(Methylthio)propanoyl-CoA + Acceptor <=> 3-(Methylthio)acryloyl-CoA + Reduced acceptor (R11130, EC 1.3.99.41). Catalysed by 3-(methylsulfanyl)propanoyl-CoA dehydrogenase: Ajs_0592, Ajs_2808.
4. 3-(Methylthio)acryloyl-CoA <=> Methanethiol + Acetaldehyde. Reaction R10936. No gene is listed for this step.

Further reactions
- Acetyl-CoA <=> Malonyl-CoA. ATP + Acetyl-CoA + HCO3- <=> ADP + Orthophosphate + Malonyl-CoA (R00742, EC 6.4.1.2). Catalysed by acetyl-CoA carboxylase, biotin carboxylase subunit: Ajs_3638; acetyl-CoA carboxylase carboxyl transferase subunit alpha: Ajs_1625; acetyl-CoA carboxylase carboxyl transferase subunit beta: Ajs_3241; acetyl-CoA carboxylase biotin carboxyl carrier protein: Ajs_3639.
- 3-Hydroxypropionyl-CoA <=> Propenoyl-CoA. 3-Hydroxypropionyl-CoA <=> Propenoyl-CoA + H2O (R03045, EC 4.2.1.17). Catalysed by enoyl-CoA hydratase: Ajs_3623.
- Propanoyl-CoA <=> (S)-Methylmalonyl-CoA. ATP + Propanoyl-CoA + HCO3- <=> ADP + Orthophosphate + (S)-Methylmalonyl-CoA (R01859, EC 6.4.1.3). Catalysed by propionyl-CoA carboxylase alpha subunit: Ajs_2043; propionyl-CoA carboxylase beta subunit: Ajs_2042.
- (R)-Methylmalonyl-CoA <=> Succinyl-CoA (R00833, EC 5.4.99.2). Catalysed by methylmalonyl-CoA mutase: Ajs_2040.
- 3-Methylfumaryl-CoA <=> (3S)-Citramalyl-CoA. 3-Methylfumaryl-CoA + H2O <=> (3S)-Citramalyl-CoA (R09282, EC 4.2.1.153). Catalysed by 3-methylfumaryl-CoA hydratase: Ajs_0119.
- Crotonoyl-CoA <=> (S)-3-Hydroxybutanoyl-CoA. (S)-3-Hydroxybutanoyl-CoA <=> Crotonoyl-CoA + H2O (R03026, EC 4.2.1.17). Catalysed by enoyl-CoA hydratase: Ajs_3623.
- (S)-3-Hydroxybutanoyl-CoA <=> Acetoacetyl-CoA. (S)-3-Hydroxybutanoyl-CoA + NAD+ <=> Acetoacetyl-CoA + NADH + H+ (R01975, EC 1.1.1.35). Catalysed by 3-hydroxyacyl-CoA dehydrogenase: Ajs_0594, Ajs_1684, Ajs_3739.
- Acetoacetyl-CoA <=> Acetyl-CoA. 2 Acetyl-CoA <=> CoA + Acetoacetyl-CoA (R00238, EC 2.3.1.16, 2.3.1.9). Catalysed by acetyl-CoA C-acetyltransferase: Ajs_0014, Ajs_0105, Ajs_0124, Ajs_1685, Ajs_1931, Ajs_2073, Ajs_2317, Ajs_3738, Ajs_3776; acetyl-CoA acyltransferase: Ajs_0105, Ajs_1685, Ajs_3738, Ajs_0595, Ajs_3548.
- Acetoacetyl-CoA <=> (R)-3-Hydroxybutanoyl-CoA. (R)-3-Hydroxybutanoyl-CoA + NADP+ <=> Acetoacetyl-CoA + NADPH + H+ (R01977, EC 1.1.1.36). Catalysed by acetoacetyl-CoA reductase: Ajs_2072.
- Oxaloacetate + Acetyl-CoA <=> Citrate. Citrate + CoA <=> Acetyl-CoA + H2O + Oxaloacetate (R00351, EC 2.3.3.1, 2.3.3.5). Catalysed by citrate synthase: Ajs_2798; 2-methylcitrate synthase: Ajs_1635.
- Isocitrate <=> Oxalosuccinate. Isocitrate + NADP+ <=> Oxalosuccinate + NADPH + H+ (R01899, EC 1.1.1.42). Catalysed by isocitrate dehydrogenase: Ajs_2297, Ajs_2300.
- Oxalosuccinate <=> 2-Oxoglutarate. Oxalosuccinate <=> 2-Oxoglutarate + CO2 (R00268, EC 1.1.1.42). Catalysed by isocitrate dehydrogenase: Ajs_2297, Ajs_2300.
- 2-Oxoglutarate <=> L-Glutamate. L-Glutamate + NADP+ + H2O <=> 2-Oxoglutarate + Ammonia + NADPH + H+ (R00248, EC 1.4.1.13, 1.4.1.3, 1.4.1.4). Catalysed by glutamate dehydrogenase (NAD(P)+): Ajs_0135; glutamate dehydrogenase (NADP+): Ajs_0977; glutamate synthase (NADPH) large chain: Ajs_0741; glutamate synthase (NADPH) small chain: Ajs_0742.
- 5-Oxopentanoate <=> Glutarate. 5-Oxopentanoate + NAD+ + H2O <=> Glutarate + NADH + H+ (R02401, EC 1.2.1.20). Catalysed by succinate-semialdehyde dehydrogenase / glutarate-semialdehyde dehydrogenase: Ajs_1026, Ajs_1978.
- Glutarate <=> Glutaryl-CoA. Glutarate + Succinyl-CoA <=> Glutaryl-CoA + Succinate (R13035, EC 2.8.3.-). Catalysed by glutaryl-CoA transferase: Ajs_0057, Ajs_0133, Ajs_2980.
- Glutaryl-CoA <=> Crotonoyl-CoA. Glutaryl-CoA + Electron-transferring flavoprotein <=> Crotonoyl-CoA + Reduced electron-transferring flavoprotein + CO2 (R02488, EC 1.3.8.6). Catalysed by glutaryl-CoA dehydrogenase: Ajs_2979.
- Delta1-Piperideine-2-carboxylate <=> L-Pipecolate. L-Pipecolate + NADP+ <=> Delta1-Piperideine-2-carboxylate + NADPH + H+ (R02203, EC 1.5.1.21). Catalysed by delta1-piperideine-2-carboxylate reductase: Ajs_3134.
- p-Tolualdehyde <=> Toluate. p-Tolualdehyde + NADP+ + H2O <=> Toluate + NADPH + H+ (R05289, EC 1.2.1.28). Catalysed by benzaldehyde dehydrogenase (NAD): Ajs_2827.
- 2-Methylbenzaldehyde <=> o-Toluate. 2-Methylbenzaldehyde + NADP+ + H2O <=> o-Toluate + NADPH + H+ (R05663, EC 1.2.1.28). Catalysed by benzaldehyde dehydrogenase (NAD): Ajs_2827.
- 3-Methylbenzaldehyde <=> m-Methylbenzoate. 3-Methylbenzaldehyde + NADP+ + H2O <=> m-Methylbenzoate + NADPH + H+ (R05664, EC 1.2.1.28). Catalysed by benzaldehyde dehydrogenase (NAD): Ajs_2827.
- 2-(1,2-Epoxy-1,2-dihydrophenyl)acetyl-CoA <=> 2-Oxepin-2(3H)-ylideneacetyl-CoA (R09837, EC 5.3.3.18). Catalysed by 2-(1,2-epoxy-1,2-dihydrophenyl)acetyl-CoA isomerase: Ajs_0110, Ajs_0122.
- 3-Oxo-5,6-dehydrosuberyl-CoA <=> 5-Carboxy-2-pentenoyl-CoA. 3-Oxo-5,6-dehydrosuberyl-CoA + CoA <=> 5-Carboxy-2-pentenoyl-CoA + Acetyl-CoA (R09839, EC 2.3.1.223). Catalysed by 2-(1,2-epoxy-1,2-dihydrophenyl)acetyl-CoA isomerase: Ajs_0110, Ajs_0122.
- 5-Carboxy-2-pentenoyl-CoA <=> (3S)-3-Hydroxyadipyl-CoA. 5-Carboxy-2-pentenoyl-CoA + H2O <=> (3S)-3-Hydroxyadipyl-CoA (R06942, EC 4.2.1.17). Catalysed by enoyl-CoA hydratase: Ajs_3623.
- (3S)-3-Hydroxyadipyl-CoA <=> 3-Oxoadipyl-CoA. (3S)-3-Hydroxyadipyl-CoA + NAD+ <=> 3-Oxoadipyl-CoA + NADH + H+ (R06941, EC 1.1.1.157). Catalysed by 3-hydroxybutyryl-CoA dehydrogenase: Ajs_1781, Ajs_3718.
- 3-Oxoadipyl-CoA <=> Succinyl-CoA. Succinyl-CoA + Acetyl-CoA <=> CoA + 3-Oxoadipyl-CoA (R00829, EC 2.3.1.16, 2.3.1.174). Catalysed by acetyl-CoA acyltransferase: Ajs_0105, Ajs_1685, Ajs_3738, Ajs_0595, Ajs_3548.
- Acetate <=> Acetyl phosphate. ATP + Acetate <=> ADP + Acetyl phosphate (R00315, EC 2.7.2.1). Catalysed by acetate kinase: Ajs_2674.
- Acetate <=> Acetyl-CoA. ATP + Acetate + CoA <=> AMP + Diphosphate + Acetyl-CoA (R00235, EC 6.2.1.1). Catalysed by acetyl-CoA synthetase: Ajs_1067.
- 10-Formyltetrahydrofolate <=> 5,10-Methenyltetrahydrofolate. 5,10-Methenyltetrahydrofolate + H2O <=> 10-Formyltetrahydrofolate + H+ (R01655, EC 3.5.4.9). Catalysed by methylenetetrahydrofolate dehydrogenase (NADP+) / methenyltetrahydrofolate cyclohydrolase: Ajs_2128.
- 5,10-Methenyltetrahydrofolate <=> 5,10-Methylenetetrahydrofolate. 5,10-Methylenetetrahydrofolate + NADP+ <=> 5,10-Methenyltetrahydrofolate + NADPH (R01220, EC 1.5.1.5). Catalysed by methylenetetrahydrofolate dehydrogenase (NADP+) / methenyltetrahydrofolate cyclohydrolase: Ajs_2128.
- 5,10-Methylenetetrahydrofolate <=> 5-Methyltetrahydrofolate. 5-Methyltetrahydrofolate + NAD+ <=> 5,10-Methylenetetrahydrofolate + NADH + H+ (R07168, EC 1.5.1.54). Catalysed by methylenetetrahydrofolate reductase (NADH): Ajs_0620.
- Naphthalene <=> cis-1,2-Dihydronaphthalene-1,2-diol. Naphthalene + Oxygen + NADH + H+ <=> cis-1,2-Dihydronaphthalene-1,2-diol + NAD+ (R02968, EC 1.14.12.12). Catalysed by naphthalene 1,2-dioxygenase ferredoxin component: Ajs_3091; naphthalene 1,2-dioxygenase subunit alpha: Ajs_3092; naphthalene 1,2-dioxygenase subunit beta: Ajs_3093; naphthalene 1,2-dioxygenase ferredoxin reductase component: Ajs_3089.
- (2R)-3-Sulfolactate <=> 3-Sulfopyruvate. (2R)-3-Sulfolactate + NAD+ <=> 3-Sulfopyruvate + NADH + H+ (R07136, EC 1.1.1.37). Catalysed by malate dehydrogenase: Ajs_2791.
- D-Glyceraldehyde <=> D-Glycerate. D-Glyceraldehyde + H2O + Oxidized ferredoxin <=> D-Glycerate + H+ + Reduced ferredoxin (R08571, EC 1.2.7.5). Catalysed by aldehyde:ferredoxin oxidoreductase: Ajs_3944.
- L-Aspartate <=> 4-Phospho-L-aspartate. ATP + L-Aspartate <=> ADP + 4-Phospho-L-aspartate (R00480, EC 2.7.2.4). Catalysed by aspartate kinase: Ajs_1628.
- 4-Phospho-L-aspartate <=> L-Aspartate 4-semialdehyde. L-Aspartate 4-semialdehyde + Orthophosphate + NADP+ <=> 4-Phospho-L-aspartate + NADPH + H+ (R02291, EC 1.2.1.11). Catalysed by aspartate-semialdehyde dehydrogenase: Ajs_3235.
- 5-Carboxymethyl-2-hydroxymuconate <=> 5-Carboxy-2-oxohept-3-enedioate (R04379, EC 5.3.3.10). Catalysed by 5-carboxymethyl-2-hydroxymuconate isomerase: Ajs_3495.
- 3-Oxopropanoate <=> Acetyl-CoA. 3-Oxopropanoate + CoA + NAD+ <=> Acetyl-CoA + CO2 + NADH + H+ (R00705, EC 1.2.1.18, 1.2.1.27). Catalysed by malonate-semialdehyde dehydrogenase (acetylating) / methylmalonate-semialdehyde dehydrogenase: Ajs_2009, Ajs_4104.
- 3-Oxopropanoate <=> Acetyl-CoA. 3-Oxopropanoate + CoA + NADP+ <=> Acetyl-CoA + CO2 + NADPH + H+ (R00706, EC 1.2.1.18). Catalysed by malonate-semialdehyde dehydrogenase (acetylating) / methylmalonate-semialdehyde dehydrogenase: Ajs_2009, Ajs_4104.
- D-Fructose 6-phosphate <=> D-Fructose 1,6-bisphosphate. ATP + D-Fructose 6-phosphate <=> ADP + D-Fructose 1,6-bisphosphate (R00756, EC 2.7.1.11). Catalysed by ATP-dependent phosphofructokinase / diphosphate-dependent phosphofructokinase: Ajs_3260.
- (S)-Malate <=> Pyruvate + CO2. (S)-Malate + NADP+ <=> Pyruvate + CO2 + NADPH + H+ (R00216, EC 1.1.1.40). Catalysed by malate dehydrogenase (oxaloacetate-decarboxylating)(NADP+): Ajs_1112, Ajs_4106.
- Benzaldehyde <=> Benzoate. Benzaldehyde + NAD+ + H2O <=> Benzoate + NADH + H+ (R01419, EC 1.2.1.28). Catalysed by benzaldehyde dehydrogenase (NAD): Ajs_2827.
- Nitrate <=> Nitrite. Nitrate + Hydroquinone <=> Nitrite + Quinone + H2O (R09497, EC 1.7.5.1). Catalysed by nitrate reductase / nitrite oxidoreductase, alpha subunit: Ajs_0436; nitrate reductase / nitrite oxidoreductase, beta subunit: Ajs_0437; nitrate reductase gamma subunit: Ajs_0439.
- Thiosulfate <=> Tetrathionate. 2 Thiosulfate + 2 Ferricytochrome c <=> Tetrathionate + 2 Ferrocytochrome c (R00029, EC 1.8.2.2). Catalysed by thiosulfate dehydrogenase: Ajs_1415.
- Salicylate <=> 2,5-Dihydroxybenzoate. Salicylate + NADH + Oxygen + H+ <=> 2,5-Dihydroxybenzoate + NAD+ + H2O (R07709, EC 1.14.13.172). Catalysed by naphthalene 1,2-dioxygenase ferredoxin component: Ajs_3091; naphthalene 1,2-dioxygenase ferredoxin reductase component: Ajs_3089; salicylate 5-hydroxylase large subunit: Ajs_3090.
- Salicylate <=> 2,5-Dihydroxybenzoate. Salicylate + NADPH + Oxygen + H+ <=> 2,5-Dihydroxybenzoate + NADP+ + H2O (R07710, EC 1.14.13.172). Catalysed by naphthalene 1,2-dioxygenase ferredoxin component: Ajs_3091; naphthalene 1,2-dioxygenase ferredoxin reductase component: Ajs_3089; salicylate 5-hydroxylase large subunit: Ajs_3090.
- Acetaldehyde <=> Acetate. Acetaldehyde + NAD+ + H2O <=> Acetate + NADH + H+ (R00710, EC 1.2.1.3). Catalysed by aldehyde dehydrogenase (NAD+): Ajs_1756; alcohol / (R,R)-butanediol / aldehyde dehydrogenase: Ajs_1049.
- Acetate <=> Acetyl-CoA. ATP + Acetate + CoA <=> ADP + Acetyl-CoA + Orthophosphate (R00229, EC 6.2.1.13). Catalysed by acetate---CoA ligase (ADP-forming): Ajs_3975.
- Acetaldehyde <=> Acetate. Acetaldehyde + NADP+ + H2O <=> Acetate + NADPH + H+ (R00711, EC 1.2.1.-). Catalysed by aldehyde dehydrogenase: Ajs_1890.
- Glycolate <=> Glyoxylate. Glycolate + NADP+ <=> Glyoxylate + NADPH + H+ (R00465, EC 1.1.1.79). Catalysed by glyoxylate/hydroxypyruvate/2-ketogluconate reductase: Ajs_2490; glyoxylate/hydroxypyruvate reductase: Ajs_3758.
- Glycolate <=> Glyoxylate. Glycolate + Oxygen <=> Glyoxylate + Hydrogen peroxide (R00475, EC 1.1.3.15). Catalysed by glycolate dehydrogenase FAD-linked subunit: Ajs_0425; glycolate dehydrogenase FAD-binding subunit: Ajs_0166; glycolate dehydrogenase iron-sulfur subunit: Ajs_0168.
- Glycolate <=> Glyoxylate. Glycolate + Acceptor <=> Glyoxylate + Reduced acceptor (R00476, EC 1.1.99.14). Catalysed by glycolate dehydrogenase FAD-linked subunit: Ajs_0425; glycolate dehydrogenase FAD-binding subunit: Ajs_0166; glycolate dehydrogenase iron-sulfur subunit: Ajs_0168.
- Succinate <=> Succinyl-CoA. Succinyl-CoA + Acetate <=> Acetyl-CoA + Succinate (R10343, EC 2.8.3.18). Catalysed by succinyl-CoA:acetate CoA-transferase: Ajs_0046.
- Fumarate + Acetoacetate <=> 4-Fumarylacetoacetate. Acetoacetate + Fumarate <=> 4-Fumarylacetoacetate + H2O (R01364, EC 3.7.1.2). Catalysed by fumarylacetoacetate (FAA) hydrolase: Ajs_0449.
- (S)-Malate <=> Glyoxylate. (S)-Malate + CoA <=> Acetyl-CoA + H2O + Glyoxylate (R00472, EC 2.3.3.9). Catalysed by malate synthase: Ajs_0338.
- Pyruvate <=> Phosphoenolpyruvate. ATP + Pyruvate <=> ADP + Phosphoenolpyruvate (R00200, EC 2.7.1.40). Catalysed by pyruvate kinase: Ajs_3956.
- Pyruvate <=> Acetyl-CoA. Pyruvate + CoA + NAD+ <=> Acetyl-CoA + CO2 + NADH + H+ (R00209, EC 1.2.1.104). Catalysed by pyruvate dehydrogenase E1 component: Ajs_1617, Ajs_2125; dihydrolipoyl dehydrogenase: Ajs_1352, Ajs_1824, Ajs_2096, Ajs_2123, Ajs_2245; pyruvate dehydrogenase E2 component (dihydrolipoyllysine-residue acetyltransferase): Ajs_2124.
- Pyruvate + Succinate semialdehyde <=> 2,4-Dihydroxyhept-2-enedioate. Succinate semialdehyde + Pyruvate <=> 2,4-Dihydroxyhept-2-enedioate (R01647, EC 4.1.2.52). Catalysed by 4-hydroxy-2-oxoheptanedioate aldolase: Ajs_3719.
- Succinate semialdehyde <=> Succinate. Succinate semialdehyde + NAD+ + H2O <=> Succinate + NADH + H+ (R00713, EC 1.2.1.16). Catalysed by succinate-semialdehyde dehydrogenase / glutarate-semialdehyde dehydrogenase: Ajs_1026, Ajs_1978.
- Succinate semialdehyde <=> Succinate. Succinate semialdehyde + NADP+ + H2O <=> Succinate + NADPH + H+ (R00714, EC 1.2.1.16, 1.2.1.79). Catalysed by succinate-semialdehyde dehydrogenase / glutarate-semialdehyde dehydrogenase: Ajs_1026, Ajs_1978.
- (S)-3-Hydroxybutanoyl-CoA <=> Acetoacetyl-CoA. (S)-3-Hydroxybutanoyl-CoA + NADP+ <=> Acetoacetyl-CoA + NADPH + H+ (R01976, EC 1.1.1.157). Catalysed by 3-hydroxybutyryl-CoA dehydrogenase: Ajs_1781, Ajs_3718.
- 4-Methylcatechol <=> 3-Methyl-cis,cis-hexadienedioate. 4-Methylcatechol + Oxygen <=> 3-Methyl-cis,cis-hexadienedioate (R05299, EC 1.13.11.1). Catalysed by catechol 1,2-dioxygenase: Ajs_0142.
- 3-Methyl-cis,cis-hexadienedioate <=> 3-Methylmuconolactone (R09229, EC 5.5.1.1). Catalysed by muconate cycloisomerase: Ajs_0140.
- Oxaloacetate <=> Phosphoenolpyruvate. GTP + Oxaloacetate <=> GDP + Phosphoenolpyruvate + CO2 (R00431, EC 4.1.1.32). Catalysed by phosphoenolpyruvate carboxykinase (GTP): Ajs_0078.
- Oxaloacetate <=> Phosphoenolpyruvate. ITP + Oxaloacetate <=> IDP + Phosphoenolpyruvate + CO2 (R00726, EC 4.1.1.32). Catalysed by phosphoenolpyruvate carboxykinase (GTP): Ajs_0078.
- Adipyl-CoA <=> 5-Carboxy-2-pentenoyl-CoA. Adipyl-CoA + FAD <=> 5-Carboxy-2-pentenoyl-CoA + FADH2 (R06943, EC 1.3.99.-). Catalysed by acyl-CoA dehydrogenase: Ajs_0130.
